Cysteine and methionine metabolism in Lacticaseibacillus zeae DSM 20178 = KCTC 3804
Subsystem of Lactobacillus zeae DSM 20178 = KCTC 3804 (Tjmoutinho/Lactobacillus), a genome-scale metabolic model of Lacticaseibacillus zeae DSM 20178 = KCTC 3804. It holds 11 reactions and 15 genes.
The model file names no subsystems; reactions are grouped by the subsystem or pathway that their identifiers have in BiGG, VMH, KEGG or MetaCyc, so a group may be only a fragment of its pathway.

reaction | equation | compartment | EC | gene rule | PMID
rxn01021_c: Methylthioadenosine methylthioribohydrolase | H2O + 5-Methylthioadenosine <-> Adenine + 5-Methylthio-D-ribose | cytosol | 3.2.2.16, 3.2.2.9 | 1423816_._3_._peg_._429 and 1423816_._3_._peg_._429 | -
rxn00143_c: S-Adenosyl-L-homocysteine homocysteinylribohydrolase | H2O + S-Adenosyl-homocysteine <-> Adenine + S-Ribosylhomocysteine | cytosol | 3.2.2.9 | 1423816_._3_._peg_._429 and 1423816_._3_._peg_._429 | -
rxn02228_c: 3-Mercaptolactate:NAD+ oxidoreductase | NAD + 3-Mercaptolactate <-> NADH + H+ + Mercaptopyruvate | cytosol | 1.1.1.27 | 1423816_._3_._peg_._1855 or 1423816_._3_._peg_._2095 or 1423816_._3_._peg_._2460 or 1423816_._3_._peg_._409 | -
rxn05108_c: 2-keto-4-methylthiobutyrate transamination | L-Glutamate + 4-methylthio 2-oxobutyrate <-> 2-Oxoglutarate + L-Methionine | cytosol | 2.6.1.5, 2.6.1.57 | 1423816_._3_._peg_._1477 | -
rxn03052_c: 5-Methyltetrahydropteroyltri-L-glutamate:L-homocysteine S-methyltransferase | Homocysteine + 5-Methyltetrahydropteroyltri-L-glutamate <-> L-Methionine + Tetrahydropteroyltri-L-glutamate | cytosol | 2.1.1.14 | 1423816_._3_._peg_._1972 | -
rxn00126_c: ATP:L-methionine S-adenosyltransferase | H2O + ATP + L-Methionine -> Phosphate + PPi + S-Adenosyl-L-methionine + H+ | cytosol | 2.5.1.6 | 1423816_._3_._peg_._871 | -
rxn00141_c: S-Adenosyl-L-homocysteine hydrolase | H2O + S-Adenosyl-homocysteine <-> Homocysteine + Adenosine | cytosol | 3.3.1.1 | 1423816_._3_._peg_._2342 | -
rxn00693_c: 5-Methyltetrahydrofolate:L-homocysteine S-methyltransferase | Homocysteine + 5-Methyltetrahydrofolate -> L-Methionine + Tetrahydrofolate | cytosol | 2.1.1.13 | - | -
rxn01304_c: Succinyl-CoA:L-homoserine O-succinyltransferase | Succinyl-CoA + L-Homoserine -> CoA + O-Succinyl-L-homoserine | cytosol | 2.3.1.46 | 1423816_._3_._peg_._1160 | -
rxn00649_c: O3-acetyl-L-serine:hydrogen-sulfide 2-amino-2-carboxyethyltransferase | H2S + O-Acetyl-L-serine -> Acetate + L-Cysteine | cytosol | 2.5.1.47, 2.5.1.65 | 1423816_._3_._peg_._1159 | -
rxn00566_c: L-Cysteine hydrogen-sulfide-lyase (deaminating; pyruvate-forming) | H2O + L-Cysteine -> NH3 + Pyruvate + H+ + H2S | cytosol | 4.1.99.1, 4.4.1.1, 4.4.1.28 | 1423816_._3_._peg_._1954 or (1423816_._3_._peg_._1567 or 1423816_._3_._peg_._1568 or 1423816_._3_._peg_._887) | -